A KEGG organism pathway
Organism: Clostridium botulinum Ba4 (Prokaryotes > Bacteria > Clostridia > Clostridium)
Projected from a reference pathway through KEGG orthologs, so not all of it need apply to this organism.

Reactions:
* alpha-D-Ribose 1,2-cyclic phosphate 5-phosphate => D-Ribose 2,5-bisphosphate. alpha-D-Ribose 1,2-cyclic phosphate 5-phosphate + H2O <=> D-Ribose 2,5-bisphosphate (R10972, EC 3.1.4.57). Catalysed by phosphoribosyl 1,2-cyclic phosphate 1,2-diphosphodiesterase: CLJ_B0727.
* D-Ribose 2,5-bisphosphate => D-Ribose 5-phosphate. D-Ribose 2,5-bisphosphate + H2O <=> D-Ribose 5-phosphate + Orthophosphate (R10973, EC 3.1.4.57). Catalysed by phosphoribosyl 1,2-cyclic phosphate 1,2-diphosphodiesterase: CLJ_B0727.

This pathway is Phosphonate and phosphinate metabolism - Clostridium botulinum Ba4.
KEGG pathway cbi00440
Class: Metabolism > Metabolism of other amino acids
